Glycine and Serine Metabolism in Roseburia intestinalis
Subsystem of Roseburia intestinalis L1-82 (cgj-tang/MAMBO_MCMC_run), a genome-scale metabolic model of Roseburia intestinalis. It holds 4 reactions and 4 genes.
The model file names no subsystems; reactions are grouped by the subsystem or pathway that their identifiers have in BiGG, VMH, KEGG or MetaCyc, so a group may be only a fragment of its pathway.

1. Alanine glyoxylate aminotransferase (irreversible), EC 2.6.1.44
   L-alanine + glyoxylate → Glycine + pyruvate  (cytosol)
   Genes: 0000000.0.peg.2717

2. glycine hydroxymethyltransferase, reversible, EC 2.1.2.1
   L-serine + 5,6,7,8-Tetrahydrofolate ⇌ Glycine + H2O + 5,10-Methylenetetrahydrofolate  (cytosol)
   Genes: 536231.5.peg.1162

3. phosphoserine transaminase, EC 2.6.1.52
   3-phosphonatooxypyruvate(3-) + L-glutamate(1-) → 2-Oxoglutarate + O-Phospho-L-serine  (cytosol)
   Genes: 536231.5.peg.1666

4. phosphoserine phosphatase (L-serine), EC 3.1.3.3
   H2O + O-Phospho-L-serine → phosphate + L-serine  (cytosol)
   Genes: 536231.5.peg.2517